Lipopolysaccharide biosynthesis in Cutibacterium acnes HL087PA2
Subsystem of AGORA2 Cutibacterium acnes HL087PA2, a genome-scale metabolic model of Cutibacterium acnes HL087PA2, version 2.01. It holds 3 reactions and 4 genes.

- phosphate + Sucrose <=> D-Fructose + D-Glucose 1-phosphate in the cytosol. Glucosyltransferase IV, reversible (EC 2.4.1.-), encoded by HMPREF9580_RS05880.
- D-Glycero-D-manno-heptose 1,7-bisphosphate + H2O => D-Glycero-D-manno-heptose 1-phosphate + phosphate in the cytosol. D-glycero-D-manno-heptose 1,7-bisphosphate phosphatase (EC 3.1.3.82, 3.1.3.83), encoded by WP_032497236.1.
- CTP + 3-Deoxy-D-manno-2-octulosonate => CMP-3-deoxy-D-manno-octulosonate + Diphosphate in the cytosol. 3-deoxy-manno-octulosonate cytidylyltransferase (EC 2.7.7.38), encoded by WP_002516978.1 or HMPREF9580_RS07380.